One subsystem of AGORA2 Bacillus cereus VD196, a genome-scale metabolic model of Bacillus cereus VD196, version 2.01: 10 reactions and 16 genes.

reaction | equation | compartment | EC | gene rule | PMID
glutamate-1-semialdehyde aminotransferase | L-Glutamate 1-semialdehyde ⇌ 5-Amino-4-oxopentanoate | cytosol | 5.4.3.8 | IKE_RS17365 or IKE_RS28805 | -
Porphobilinogen Synthase | 2 5-Amino-4-oxopentanoate → 2 H2O + H+ + Porphobilinogen | cytosol | 4.2.1.24 | IKE_RS28800 | -
Hydroxymethylbilane Synthase | H2O + 4 Porphobilinogen → Hydroxymethylbilane + 4 Ammonium | cytosol | 2.5.1.61, 4.3.1.8 | IKE_RS28790 | -
Uroporphyrinogen-Iii Synthase | Hydroxymethylbilane → H2O + Uroporphyrinogen III | cytosol | 4.2.1.75 | (WP_000992353.1 or IKE_RS28795 or IKE_RS05570) or (IKE_RS06335 or WP_000598123.1) | -
Uroporphyrinogen Decarboxylase (Uroporphyrinogen Iii) | 4 H+ + Uroporphyrinogen III → 4 CO2 + Coproporphyrinogen III | cytosol | 4.1.1.37 | IKE_RS00295 | -
Coproporphyrinogen Oxidase (O2 Required) | Coproporphyrinogen III + 2 H+ + O2 → 2 CO2 + 2 H2O + Protoporphyrinogen IX | cytosol | 1.3.3.3 | IKE_RS24290 | -
protoporphyrin hydrolase | 3 O2 + 2 Protoporphyrinogen IX → 6 H2O + 2 Protoporphyrin | cytosol | 1.3.3.4 | IKE_RS00305 or IKE_RS06645 | -
Ferrochelatase, Cytosol | Fe2+ + Protoporphyrin → 2 H+ + Protoheme | cytosol | - | IKE_RS00300 or IKE_RS00700 | -
Heme O synthase | Farnesyl diphosphate + H2O + Protoheme → Heme O + Diphosphate | cytosol | 2.5.1.- | IKE_RS26280 | -
uroporphyrinogen decarboxylase (uroporphyrinogen I) | UroporphyrinogenI + 4 H+ → 4 CO2 + Coproporphyrinogen I | cytosol | 4.1.1.37 | IKE_RS00295 | -

Subsystem: Heme synthesis